One subsystem of NP_bin_11_pep (JianfengLiu1/Biohydrogen_GEMs_iMeta), a genome-scale metabolic model of an organism or community that the file does not name: 3 reactions and 3 genes.
The model file names no subsystems; reactions are grouped by the subsystem or pathway that their identifiers have in BiGG, VMH, KEGG or MetaCyc, so a group may be only a fragment of its pathway.

- N-Acetyl-D-glucosamine 1-phosphate + H+ + UTP <=> Diphosphate + UDP-N-acetyl-D-galactosamine in the cytosol. UDP N acetylglucosamine diphosphorylase (EC 2.7.7.23), encoded by NP_bin_11_GM000557.
- ATP + L-Glutamate + Ammonium => ADP + L-Glutamine + H+ + Phosphate in the cytosol. Glutamine synthetase (EC 6.3.1.2), encoded by NP_bin_11_GM000382.
- L-Glutamine + H2O => L-Glutamate + Ammonium in the cytosol. Glutaminase (EC 1.4.1.13, 1.4.7.1, 3.5.1.2, 3.5.1.38, 4.3.3.6, 6.3.4.2, 6.3.5.2, 6.3.5.4, 6.3.5.5), encoded by NP_bin_11_GM000383.

Subsystem: Glutamate metabolism